SRR9205974.asm1 (Gibbons-Lab/2021_microbiome_course_data): Carbohydrate Metabolism
Organism: an organism or community that the file does not name
9 reactions and 5 genes.
The model file names no subsystems; reactions are grouped by the subsystem or pathway that their identifiers have in BiGG, VMH, KEGG or MetaCyc, so a group may be only a fragment of its pathway.

1. Acetate CoA ligase AMP-forming (ACOAM)
   Acetate + ATP => Acetyl adenylate + Diphosphate  (cytosol)
   Genes: k141_1982_407

2. Acetyl adenylate CoA ligase AMP-forming (AACLAM)
   Acetyl adenylate + CoA <=> Acetyl-CoA + AMP  (cytosol)
   Genes: k141_1982_407

3. Alpha-D-Glucose 1-epimerase (GLCE)
   D-Glucose <=> Beta-D-Glucose  (cytosol)

4. ATP D-glucose 6-phosphotransferase (GLCBPP)
   ATP + Beta-D-Glucose => ADP + Beta D glucose 6 phosphate + H+  (cytosol)
   Genes: k141_1703_60

5. Gluconokinase (GNK_1)
   ATP + D-Gluconate => 6-Phospho-D-gluconate + ADP + H+  (cytosol)
   Genes: k141_1438_9

6. Aldose 1-epimerase (GalMr), EC 5.1.3.3
   Alpha D-glucose <=> D-Glucose  (cytosol)
   Genes: k141_538_26

7. Hexokinase (D-glucose:ATP) (HEX1_1)
   ATP + D-Glucose => ADP + D-Glucose 6-phosphate + H+  (cytosol)
   Genes: k141_1703_60

8. 6-pyruvoyltetrahydropterin synthase (PTHPS_1)
   2-Amino-4-hydroxy-6-(erythro-1,2,3-trihydroxypropyl)dihydropteridine triphosphate <=> 6-Pyruvoyl-5,6,7,8-tetrahydropterin + Inorganic triphosphate  (cytosol)

9. Ribokinase reversible (RBK2)
   ATP + D-Ribose => ADP + Alpha-D-Ribose 5-phosphate + H+  (cytosol)
   Genes: k141_83_273

Genes: k141_1982_407, k141_1703_60, k141_1438_9, k141_538_26, k141_83_273